MGYG000313261.gff (ParkinsonLab/ChickenGIT_modeling): L-valine degradation II
Organism: an organism or community that the file does not name
17 reactions and 1 gene.

- NAD + Ethanol <-> H+ + NADH + Acetaldehyde in the cytosol. Ethanol:NAD+ oxidoreductase (EC 1.1.1.1), encoded by MGYG000313261_28_13721_12576.
- NAD + Glycerol <-> H+ + NADH + D-Glyceraldehyde in the cytosol. Glycerol:NAD+ oxidoreductase (EC 1.1.1.1), encoded by MGYG000313261_28_13721_12576.
- NAD + Retinol <-> H+ + NADH + Retinal in the cytosol. Retinol:NAD+ oxidoreductase (EC 1.1.1.1), encoded by MGYG000313261_28_13721_12576.
- H+ + NADH + Propanal <-> NAD + Optal in the cytosol. Propane-1,3-diol:NAD+ 1-oxidoreductase (EC 1.1.1.1), encoded by MGYG000313261_28_13721_12576.
- NAD + 2-phenylethanol <-> H+ + NADH + alpha-Tolualdehyde in the cytosol. Phenylethylalcohol:NAD+ oxidoreductase (EC 1.1.1.1), encoded by MGYG000313261_28_13721_12576.
- NAD + Tyrosol <-> H+ + NADH + 4-Hydroxyphenylacetaldehyde in the cytosol. 4-Hydroxyphenylethanol:NAD+ oxidoreductase (EC 1.1.1.1), encoded by MGYG000313261_28_13721_12576.
- NAD + 5beta-Cholestane-3alpha,7alpha,26-triol <-> H+ + NADH + 3alpha,7alpha-Dihydroxy-5beta-cholestan-26-al in the cytosol. rxn03282 (EC 1.1.1.1), encoded by MGYG000313261_28_13721_12576.
- NAD + 3,4-Dihydroxyphenylethyleneglycol <-> H+ + NADH + 3,4-Dihydroxymandelaldehyde in the cytosol. 3,4-Dihydroxyphenylethyleneglycol:NAD+ oxidoreductase (EC 1.1.1.1), encoded by MGYG000313261_28_13721_12576.
- NAD + Isoamyl alcohol <-> H+ + NADH + 3-Methylbutanal in the cytosol. 3-Methylbutanol:NAD(P) oxidoreductase (EC 1.1.1.1), encoded by MGYG000313261_28_13721_12576.
- NAD + 1-Naphthalenemethanol <-> H+ + NADH + 1-Naphthaldehyde in the cytosol. 1-hydroxymethylnaphthalene:NAD+ oxidoreductase (EC 1.1.1.1), encoded by MGYG000313261_28_13721_12576.
- NAD + (2-Naphthyl)methanol <-> H+ + NADH + 2-Naphthaldehyde in the cytosol. (2-naphthyl)methanol:NAD+ oxidoreductase (EC 1.1.1.1), encoded by MGYG000313261_28_13721_12576.
- H+ + NADH + Chloral hydrate -> H2O + NAD + Trichloroethanol in the cytosol. Trichloroethanol:NAD+ oxidoreductase (EC 1.1.1.1), encoded by MGYG000313261_28_13721_12576.
- H+ + NADH + Aldophosphamide <-> NAD + Alcophosphamide in the cytosol. alcophosphamide:NAD+ oxidoreductase (EC 1.1.1.1), encoded by MGYG000313261_28_13721_12576.
- NAD + 2-Phenyl-1,3-propanediol monocarbamate <-> H+ + NADH + 3-Carbamoyl-2-phenylpropionaldehyde in the cytosol. 2-phenyl-1,3-propanediol monocarbamate:NAD+ oxidoreductase (EC 1.1.1.1), encoded by MGYG000313261_28_13721_12576.
- NAD + 4-Hydroxy-5-phenyltetrahydro-1,3-oxazin-2-one <-> H+ + NADH + 5-Phenyl-1,3-oxazinane-2,4-dione in the cytosol. 4-hydroxy-5-phenyltetrahydro-1,3-oxazin-2-one:NAD+ oxidoreductase (EC 1.1.1.1), encoded by MGYG000313261_28_13721_12576.
- NAD + trans-3-Chloro-2-propene-1-ol <-> H+ + NADH + 3-Chloroallyl aldehyde in the cytosol. trans-3-Chloro-2-propene-1-ol:NAD+ oxidoreductase (EC 1.1.1.1), encoded by MGYG000313261_28_13721_12576.
- NAD + cis-3-Chloro-2-propene-1-ol <-> H+ + NADH + cis-3-Chloroallyl aldehyde in the cytosol. cis-3-Chloro-2-propene-1-ol:NAD+ oxidoreductase (EC 1.1.1.1), encoded by MGYG000313261_28_13721_12576.